One subsystem of Path2Models BMID000000142036, a genome-scale metabolic model of Danio rerio: 28 reactions and 26 genes.
The model assigns no subsystems; reactions are grouped by the KEGG pathway of their KEGG reaction, so a group may be only a fragment of its pathway. Arrows are two-way because the pipeline did not curate directions.

- UDP + MNXM9255 ⇌ MNXM4137 + UDP-N-acetyl-alpha-D-glucosamine(2-) in the intracellular. MNXR59983_i (EC 2.4.1.149), encoded by b3gnt3.2 or b3gnt3.4 or b4gat1 or b3gnt2b.
- GDP-beta-L-fucose(2-) + MNXM4137 ⇌ MNXM13334 + GDP(2-) in the intracellular. MNXR60051_i (EC 2.4.1.-), encoded by fut9a or zmp:0000001132.
- GDP-beta-L-fucose(2-) + MNXM9269 ⇌ MNXM13346 + GDP(2-) in the intracellular. MNXR60049_i (EC 2.4.1.-), encoded by fut9a or zmp:0000001132.
- GDP-beta-L-fucose(2-) + MNXM9274 ⇌ GDP(2-) + MNXM9269 in the intracellular. MNXR60048_i (EC 2.4.1.-), encoded by fut9a.
- GDP-beta-L-fucose(2-) + MNXM9271 ⇌ MNXM13341 + GDP(2-) in the intracellular. MNXR60050_i (EC 2.4.1.-), encoded by fut9a or zmp:0000001132.
- GDP-beta-L-fucose(2-) + alpha-Neup5NAc-(2->3)-beta-D-Galp-(1->4)-beta-D-GlcpNAc-(1->3)-beta-D-Galp-(1->4)-beta-D-Glcp-(1<->1')-Cer ⇌ MNXM13351 + GDP(2-) in the intracellular. MNXR60010_i (EC 2.4.1.152), encoded by zmp:0000001132 or fut9a.
- GDP-beta-L-fucose(2-) + MNXM7896 ⇌ MNXM13386 + GDP(2-) in the intracellular. MNXR60047_i (EC 2.4.1.-), encoded by fut9a or zmp:0000001132.
- GDP-beta-L-fucose(2-) + MNXM4137 ⇌ GDP(2-) + MNXM7896 in the intracellular. MNXR60003_i (EC 2.4.1.152), encoded by fut9a.
- GDP-beta-L-fucose(2-) + MNXM9306 ⇌ GDP(2-) + MNXM9274 in the intracellular. MNXR60004_i (EC 2.4.1.152), encoded by fut9a.
- GDP-beta-L-fucose(2-) + MNXM6480 ⇌ GDP(2-) + MNXM9271 in the intracellular. MNXR60011_i (EC 2.4.1.152), encoded by fut9a.
- beta-D-galactosyl-(1->4)-N-acetyl-beta-D-glucosaminyl-(1->3)-beta-D-galactosyl-(1->4)-beta-D-glucosyl-(1<->1)-ceramide + GDP-beta-L-fucose(2-) ⇌ MNXM13369 + GDP(2-) in the intracellular. MNXR59997_i (EC 2.4.1.152), encoded by fut9a or zmp:0000001132.
- GDP-beta-L-fucose(2-) + MNXM6482 ⇌ MNXM13347 + GDP(2-) in the intracellular. MNXR60017_i (EC 2.4.1.152), encoded by fut9a or zmp:0000001132.
- UDP + MNXM4137 ⇌ N-acetyl-beta-D-glucosaminyl-(1->3)-beta-D-galactosyl-(1->4)-N-acetyl-beta-D-glucosaminyl-(1->3)-beta-D-galactosyl-(1->4)-beta-D-glucosyl-(1<->1)-ceramide + UDP-alpha-D-galactose in the intracellular. MNXR60001_i (EC 2.4.1.-), encoded by b4galt4 or si:dkey-199f5.8 or b4galt3 or b4galt1 or b4galt1l.
- H(+) + UDP + N-acetyl-beta-D-glucosaminyl-(1->3)-beta-D-galactosyl-(1->4)-N-acetyl-beta-D-glucosaminyl-(1->3)-beta-D-galactosyl-(1->4)-beta-D-glucosyl-(1<->1)-ceramide ⇌ beta-D-galactosyl-(1->4)-N-acetyl-beta-D-glucosaminyl-(1->3)-beta-D-galactosyl-(1->4)-beta-D-glucosyl-(1<->1)-ceramide + UDP-N-acetyl-alpha-D-glucosamine(2-) in the intracellular. UDP-N-acetyl-D-glucosamine:beta-D-galactosyl-1,4-N-acetyl-beta-D-glucosaminyl-1,3-beta-D-galactosyl-1,4-beta-D-glucosylceramide beta-1,3-acetylglucosaminyltransferase (EC 2.4.1.149, 2.4.1.163), encoded by b3gnt3.2 or b3gnt3.4 or b4gat1 or b3gnt2b.
- H(+) + beta-D-galactosyl-(1->4)-N-acetyl-beta-D-glucosaminyl-(1->3)-beta-D-galactosyl-(1->4)-beta-D-glucosyl-(1<->1)-ceramide + UDP ⇌ N-acetyl-beta-D-glucosaminyl-(1->3)-beta-D-galactosyl-(1->4)-beta-D-glucosyl-(1<->1)-ceramide + UDP-alpha-D-galactose in the intracellular. UDPgalactose:N-acetyl-D-glucosaminyl-1,3-D-galactosyl-1,4-D-glucosylceramide beta-D-galactosyltransferase (EC 2.4.1.-, 2.4.1.86), encoded by b4galt4 or si:dkey-199f5.8 or b4galt3 or b4galt2 or b4galt1 or b4galt1l or b3galt1a or b3galt1b or b3galt8 or LOC100331460 or LOC100537407 or b3galt2 or LOC565422 or b3galt10.1 or b3gnt5a or b3gnt5b.
- lactosyl-N-acylsphingosine + UDP-N-acetyl-alpha-D-glucosamine(2-) ⇌ H(+) + N-acetyl-beta-D-glucosaminyl-(1->3)-beta-D-galactosyl-(1->4)-beta-D-glucosyl-(1<->1)-ceramide + UDP in the intracellular. UDP-N-acetyl-D-glucosamine:D-galactosyl-1,4-beta-D-glucosylceramide beta-1,3-acetylglucosaminyltransferase (EC 2.4.1.206), encoded by b3gnt5a or b3gnt5b.
- MNXM6480 + UDP-alpha-D-galactose ⇌ MNXM13394 + UDP in the intracellular. MNXR60039_i (EC 2.4.1.37), encoded by gbgt1l9.
- UDP + MNXM9318 ⇌ MNXM6482 + UDP-alpha-D-galactose in the intracellular. MNXR59999_i (EC 2.4.1.37), encoded by gbgt1l9.
- UDP + Type A glycolipid ⇌ MNXM6482 + UDP-N-acetyl-alpha-D-galactosamine in the intracellular. MNXR60037_i (EC 2.4.1.40), encoded by gbgt1l9.
- UDP-N-acetyl-alpha-D-galactosamine + MNXM9284 ⇌ MNXM13383 + UDP in the intracellular. MNXR60040_i (EC 2.4.1.40), encoded by gbgt1l9.
- UDP + MNXM9292 ⇌ MNXM6480 + UDP-N-acetyl-alpha-D-galactosamine in the intracellular. MNXR60042_i (EC 2.4.1.40), encoded by gbgt1l9.
- UDP-N-acetyl-alpha-D-galactosamine + MNXM9334 ⇌ MNXM13399 + UDP in the intracellular. MNXR60045_i (EC 2.4.1.40), encoded by gbgt1l9.
- UDP + MNXM9330 ⇌ alpha-L-fucosyl-(1->2)-beta-D-galactosyl-(1->3)-N-acetyl-beta-D-glucosaminyl-(1->3)-beta-D-galactosyl-(1->4)-beta-D-glucosyl-(1<->1)-ceramide + UDP-N-acetyl-alpha-D-galactosamine in the intracellular. MNXR60031_i (EC 2.4.1.40), encoded by gbgt1l9.
- H(+) + UDP + Gal-alpha1->3(Fuc-alpha1->2)Gal-beta1->3GlcNAc-beta1->3LacCer ⇌ alpha-L-fucosyl-(1->2)-beta-D-galactosyl-(1->3)-N-acetyl-beta-D-glucosaminyl-(1->3)-beta-D-galactosyl-(1->4)-beta-D-glucosyl-(1<->1)-ceramide + UDP-alpha-D-galactose in the intracellular. R05107 (EC 2.4.1.37), encoded by gbgt1l9.
- UDP + MNXM9309 ⇌ beta-D-galactosyl-(1->4)-N-acetyl-beta-D-glucosaminyl-(1->3)-beta-D-galactosyl-(1->4)-beta-D-glucosyl-(1<->1)-ceramide + UDP-alpha-D-galactose in the intracellular. MNXR60032_i (EC 2.4.1.87), encoded by gbgt1l9.
- CMP-N-acetyl-beta-neuraminate + beta-D-galactosyl-(1->4)-N-acetyl-beta-D-glucosaminyl-(1->3)-beta-D-galactosyl-(1->4)-beta-D-glucosyl-(1<->1)-ceramide ⇌ CMP + MNXM9327 in the intracellular. MNXR36276_i (EC 2.4.99.6), encoded by st3gal3b or st3gal4.
- UDP + MNXM9299 ⇌ beta-D-galactosyl-(1->4)-N-acetyl-beta-D-glucosaminyl-(1->3)-beta-D-galactosyl-(1->4)-beta-D-glucosyl-(1<->1)-ceramide + UDP-alpha-D-galactose in the intracellular. MNXR59984_i (EC 2.4.1.87), encoded by gbgt1l9.
- CMP-N-acetyl-beta-neuraminate + alpha-Neup5NAc-(2->3)-beta-D-Galp-(1->4)-beta-D-GlcpNAc-(1->3)-beta-D-Galp-(1->4)-beta-D-Glcp-(1<->1')-Cer ⇌ MNXM13366 + CMP in the intracellular. MNXR48770_i (EC 2.4.99.8), encoded by st8sia1 or st8sia1.

Genes: b3gnt3.2, b3gnt3.4, b4gat1, b3gnt2b, fut9a, zmp:0000001132, b4galt4, si:dkey-199f5.8, b4galt3, b4galt1, b4galt1l, b4galt2, b3galt1a, b3galt1b, b3galt8, LOC100331460, LOC100537407, b3galt2, LOC565422, b3galt10.1, b3gnt5a, b3gnt5b, gbgt1l9, st8sia1, st3gal3b, st3gal4

Subsystem: Glycosphingolipid biosynthesis - lacto and neolacto series